Glycolysis / Gluconeogenesis in Ligilactobacillus salivarius
Subsystem of Lactobacillus salivarius strain NCIMB8818 (Tjmoutinho/Lactobacillus), a genome-scale metabolic model of Ligilactobacillus salivarius. It holds 22 reactions and 29 genes.
The model file names no subsystems; reactions are grouped by the subsystem or pathway that their identifiers have in BiGG, VMH, KEGG or MetaCyc, so a group may be only a fragment of its pathway.

reaction | equation | compartment | EC | gene rule | PMID
rxn00247_c: ATP:oxaloacetate carboxy-lyase (transphosphorylating;phosphoenolpyruvate-forming) | ATP + Oxaloacetate → ADP + CO2 + Phosphoenolpyruvate | cytosol | 4.1.1.49 | 1624__SBML_DOT.SBML_DOT__peg_._1269 | -
rxn00519_c: ITP:oxaloacetate carboxy-lyase (adding ITP; phosphoenolpyruvate-forming) | Oxaloacetate + ITP ⇌ CO2 + Phosphoenolpyruvate + IDP | cytosol | 4.1.1.32 | 1624__SBML_DOT.SBML_DOT__peg_._1656 | -
rxn00148_c: ATP:pyruvate 2-O-phosphotransferase | ATP + Pyruvate ⇌ ADP + Phosphoenolpyruvate + H+ | cytosol | 2.7.1.40 | 1624__SBML_DOT.SBML_DOT__peg_._1912 | -
rxn00459_c: 2-phospho-D-glycerate hydro-lyase (phosphoenolpyruvate-forming) | 2-Phospho-D-glycerate ⇌ H2O + Phosphoenolpyruvate | cytosol | 4.2.1.11 | 1624__SBML_DOT.SBML_DOT__peg_._232 | -
rxn03482_c: Salicin 6-phosphate glucohydrolase | H2O + Salicin-6P → beta-D-Glucose 6-phosphate + Saligenin | cytosol | 3.2.1.86 | 1624__SBML_DOT.SBML_DOT__peg_._1002 or 1624__SBML_DOT.SBML_DOT__peg_._1002 | -
rxn02380_c: beta-D-Glucose 6-phosphate ketol-isomerase | beta-D-Glucose 6-phosphate ⇌ D-fructose-6-phosphate | cytosol | 5.3.1.9 | 1624__SBML_DOT.SBML_DOT__peg_._1507 | -
rxn01169_c: ATP:beta-D-glucose 6-phosphotransferase | ATP + beta-D-Glucose ⇌ ADP + H+ + beta-D-Glucose 6-phosphate | cytosol | 2.7.1.1, 2.7.1.2 | 1624__SBML_DOT.SBML_DOT__peg_._1595 | -
rxn01977_c: alpha-D-Glucose 6-phosphate ketol-isomerase | D-glucose-6-phosphate ⇌ beta-D-Glucose 6-phosphate | cytosol | 5.1.3.15, 5.3.1.9 | 1624__SBML_DOT.SBML_DOT__peg_._1507 | -
rxn00781_c: D-Glyceraldehyde-3-phosphate:NAD+ oxidoreductase(phosphorylating) | NAD + Phosphate + Glyceraldehyde3-phosphate ⇌ NADH + H+ + 1,3-Bisphospho-D-glycerate | cytosol | 1.2.1.12, 1.2.1.59 | 1624__SBML_DOT.SBML_DOT__peg_._235 | -
rxn01100_c: ATP:3-phospho-D-glycerate 1-phosphotransferase | ATP + 3-Phosphoglycerate ⇌ ADP + 1,3-Bisphospho-D-glycerate | cytosol | 2.7.2.3 | 1624__SBML_DOT.SBML_DOT__peg_._234 | -
rxn01216_c: 3-phospho-D-glycerate 1,2-phosphomutase | H+ + 1,3-Bisphospho-D-glycerate ⇌ DPG | cytosol | 5.4.2.1, 5.4.2.4 | 1624__SBML_DOT.SBML_DOT__peg_._245 | -
rxn00305_c: GTP:oxaloacetate carboxy-lyase (adding GTP;phosphoenolpyruvate-forming) | Oxaloacetate + GTP → CO2 + GDP + Phosphoenolpyruvate | cytosol | 4.1.1.32 | 1624__SBML_DOT.SBML_DOT__peg_._1656 | -
rxn00499_c: (S)-Lactate:NAD+ oxidoreductase | NAD + L-Lactate ⇌ NADH + Pyruvate + H+ | cytosol | 1.1.1.27 | (1624__SBML_DOT.SBML_DOT__peg_._1427 or 1624__SBML_DOT.SBML_DOT__peg_._1695 or 1624__SBML_DOT.SBML_DOT__peg_._432) or (1624__SBML_DOT.SBML_DOT__peg_._1427 or 1624__SBML_DOT.SBML_DOT__peg_._1695 or 1624__SBML_DOT.SBML_DOT__peg_._432) | -
rxn00011_c: pyruvate:thiamin diphosphate acetaldehydetransferase (decarboxylating) | Pyruvate + TPP + H+ → CO2 + 2-Hydroxyethyl-ThPP | cytosol | 1.2.4.1, 2.2.1.6, 4.1.1.1 | 1624__SBML_DOT.SBML_DOT__peg_._842 or (1624__SBML_DOT.SBML_DOT__peg_._809 and 1624__SBML_DOT.SBML_DOT__peg_._810) | -
rxn02342_c: 2-(alpha-Hydroxyethyl)thiamine diphosphate:lipoamide | Lipoamide + 2-Hydroxyethyl-ThPP ⇌ TPP + S-Acetyldihydrolipoamide | cytosol | 1.2.4.1 | 1624__SBML_DOT.SBML_DOT__peg_._809 and 1624__SBML_DOT.SBML_DOT__peg_._810 | -
rxn01871_c: acetyl-CoA:enzyme N6-(dihydrolipoyl)lysine S-acetyltransferase | Acetyl-CoA + Dihydrolipoamide ⇌ CoA + S-Acetyldihydrolipoamide | cytosol | 2.3.1.12 | 1624__SBML_DOT.SBML_DOT__peg_._811 | -
rxn00747_c: D-glyceraldehyde-3-phosphate aldose-ketose-isomerase | Glyceraldehyde3-phosphate ⇌ Glycerone-phosphate | cytosol | 5.3.1.1 | 1624__SBML_DOT.SBML_DOT__peg_._233 | -
rxn03481_c: Arbutin 6-phosphate glucohydrolase | H2O + Arbutin-6P → Quinol + beta-D-Glucose 6-phosphate | cytosol | 3.2.1.86 | 1624__SBML_DOT.SBML_DOT__peg_._1002 or 1624__SBML_DOT.SBML_DOT__peg_._1002 | -
rxn01106_c: 2-Phospho-D-glycerate 2,3-phosphomutase | 2-Phospho-D-glycerate ⇌ 3-Phosphoglycerate | cytosol | 5.4.2.1, 5.4.2.11, 5.4.2.12 | 1624__SBML_DOT.SBML_DOT__peg_._1338 or 1624__SBML_DOT.SBML_DOT__peg_._306 or 1624__SBML_DOT.SBML_DOT__peg_._608 or 1624__SBML_DOT.SBML_DOT__peg_._621 | -
rxn00543_c: Ethanol:NAD+ oxidoreductase | NAD + Ethanol ⇌ NADH + H+ + Acetaldehyde | cytosol | 1.1.1.1, 1.1.1.71 | (1624__SBML_DOT.SBML_DOT__peg_._1056 or 1624__SBML_DOT.SBML_DOT__peg_._482 or 1624__SBML_DOT.SBML_DOT__peg_._717 or 1624__SBML_DOT.SBML_DOT__peg_._937) or (1624__SBML_DOT.SBML_DOT__peg_._1056 or 1624__SBML_DOT.SBML_DOT__peg_._482 or 1624__SBML_DOT.SBML_DOT__peg_._717 or 1624__SBML_DOT.SBML_DOT__peg_._937) | -
rxn00704_c: alpha-D-Glucose 1-phosphate 1,6-phosphomutase | Glucose-1-phosphate ⇌ D-glucose-6-phosphate | cytosol | 5.4.2.2, 5.4.2.5 | 1624__SBML_DOT.SBML_DOT__peg_._330 | -
rxn01171_c: D-glucose 1-epimerase | D-Glucose ⇌ beta-D-Glucose | cytosol | 5.1.3.3 | 1624__SBML_DOT.SBML_DOT__peg_._332 or 1624__SBML_DOT.SBML_DOT__peg_._613 | -